One subsystem of BPE_RA1 (Devlin-Moyer/macaw), a genome-scale metabolic model of an organism or community that the file does not name: 23 reactions and 21 genes.

reaction | equation | compartment | EC | gene rule | PMID
chitobiose N-acetylglucosaminohydrolase | H2O + Chitobiose <-> 2 N-Acetyl-D-glucosamine | system | 3.2.1.52 | BP2080 | -
ATP:N-acetyl-D-glucosamine 1-phosphotransferase | ATP + N-Acetyl-D-glucosamine -> ADP + N-Acetyl-alpha-D-glucosamine 1-phosphate | system | 2.7.1.162, 2.7.1.- | BP3328 | -
UTP:N-acetyl-alpha-D-glucosamine-1-phosphate uridylyltransferase | UTP + N-Acetyl-alpha-D-glucosamine 1-phosphate <-> Diphosphate + UDP-N-acetyl-alpha-D-glucosamine | system | 2.7.7.23 | BP3730 | -
UDP-N-acetyl-D-glucosamine 4-epimerase | UDP-N-acetyl-alpha-D-glucosamine <-> UDP-N-acetyl-D-galactosamine | system | 5.1.3.2, 5.1.3.7 | BP1630 or BP3149 | -
rxn04703 | H2O + 2 NAD+ + UDP-N-acetyl-D-galactosamine -> 2 NADH + 2 H+ + UDP-N-acetyl-D-galactosaminuronic acid | system | 1.1.1.- | BP3150 or BP1629 | -
Phosphoenolpyruvate:UDP-N-acetyl-D-glucosamine 1-carboxyvinyl-transferase | UDP-N-acetyl-alpha-D-glucosamine + Phosphoenolpyruvate <-> Orthophosphate + UDP-N-acetyl-3-(1-carboxyvinyl)-D-glucosamine | system | 2.5.1.7 | BP3766 | -
UDP-N-acetylmuramate:NADP+ oxidoreductase | NAD+ + UDP-N-acetylmuramate <-> NADH + H+ + UDP-N-acetyl-3-(1-carboxyvinyl)-D-glucosamine | system | 1.3.1.98 | BP2510 | -
UDP-N-acetylmuramate:NADP+ oxidoreductase | NADP+ + UDP-N-acetylmuramate <-> NADPH + H+ + UDP-N-acetyl-3-(1-carboxyvinyl)-D-glucosamine | system | 1.3.1.98 | BP2510 | -
UDP-N-acetylglucosamine hydro-lyase (inverting; UDP-2-acetamido-2,6-dideoxy-beta-L-arabino-hexos-4-ulose-forming) | UDP-N-acetyl-alpha-D-glucosamine -> H2O + UDP-2-acetamido-2,6-dideoxy-beta-L-arabino-hexos-4-ulose | system | 4.2.1.115 | BP0082 | -
Acetyl-CoA:D-glucosamine-1-phosphate N-acetyltransferase | Acetyl-CoA + alpha-D-Glucosamine 1-phosphate <-> CoA + N-Acetyl-alpha-D-glucosamine 1-phosphate | system | 2.3.1.157 | BP3730 | -
D-Glucosamine 1-phosphate 1,6-phosphomutase; | alpha-D-Glucosamine 1-phosphate <-> D-Glucosamine 6-phosphate | system | 5.4.2.10 | BP1075 | -
CDP-4-dehydro-3,6-dideoxy-D-glucose:NAD+ 3-oxydoreductase | NADH + H+ + CDP-4-dehydro-6-deoxy-D-glucose -> H2O + NAD+ + CDP-4-dehydro-3,6-dideoxy-D-glucose | system | 1.17.1.1 | BP1817 or BP0362 | -
CDP-4-dehydro-3,6-dideoxy-D-glucose:NADP+ 3-oxydoreductase | NADPH + H+ + CDP-4-dehydro-6-deoxy-D-glucose -> H2O + NADP+ + CDP-4-dehydro-3,6-dideoxy-D-glucose | system | 1.17.1.1 | BP1817 or BP0362 | -
CDP-3,6-dideoxy-D-glucose 2-epimerase | CDP-3,6-dideoxy-D-glucose <-> CDP-3,6-dideoxy-D-mannose | system | 5.1.3.10 | BP0109 | -
rxn07474 | L-Glutamate + UDP-L-Ara4O -> 2-Oxoglutarate + UDP-L-Ara4N | system | 2.6.1.87 | BP0088 | -
UDP-4-deoxy-4-formamido-L-arabinose:undecaprenyl-phosphate 4-deoxy-4-formamido-L-arabinosyltransferase | UDP-L-Ara4FN + di-trans,poly-cis-Undecaprenyl phosphate -> UDP + Undecaprenyl phosphate alpha-L-Ara4FN | system | 2.4.2.53 | BP0399 | -
UDP-N-acetyl-2-amino-2-deoxy-alpha-D-glucuronate:NAD+ 3-oxidoreductase | NAD+ + UDP-N-acetyl-2-amino-2-deoxy-D-glucuronate -> NADH + H+ + UDP-2-acetamido-2-deoxy-alpha-D-ribo-hex-3-uluronate | system | 1.1.1.335 | BP0093 | -
UDP-2-acetamido-3-amino-2,3-dideoxy-alpha-D-glucuronate:2-oxoglutarate aminotransferase | L-Glutamate + UDP-2-acetamido-2-deoxy-alpha-D-ribo-hex-3-uluronate -> 2-Oxoglutarate + UDP-2-acetamido-3-amino-2,3-dideoxy-alpha-D-glucuronate | system | 2.6.1.98 | BP0091 | -
acetyl-CoA:UDP-2-acetamido-3-amino-2,3-dideoxy-alpha-D-glucuronate 3-N-acetyltransferase | Acetyl-CoA + UDP-2-acetamido-3-amino-2,3-dideoxy-alpha-D-glucuronate -> CoA + UDP-2,3-diacetamido-2,3-dideoxy-alpha-D-glucuronate | system | 2.3.1.201 | BP0092 | -
2,3-diacetamido-2,3-dideoxy-alpha-D-glucuronate 2-epimerase | UDP-2,3-diacetamido-2,3-dideoxy-alpha-D-glucuronate -> UDP-2,3-diacetamido-2,3-dideoxy-alpha-D-mannuronate | system | 5.1.3.23 | BP0090 | -
GDP-4-amino-4,6-dideoxy-alpha-D-mannose:2-oxoglutarate aminotransferase | L-Glutamate + GDP-4-dehydro-6-deoxy-D-mannose -> 2-Oxoglutarate + GDP-4-amino-4,6-dideoxy-alpha-D-mannose | system | 2.6.1.102 | BP0088 | -
ATP:N-acetylmuramate 1-phosphotransferase | ATP + N-Acetylmuramate <-> ADP + N-Acetylmuramic acid alpha-1-phosphate | system | 2.7.1.- | BP3328 | -
UTP:N-acetyl-alpha-D-muramate-1-phosphate uridylyltransferase | UTP + N-Acetylmuramic acid alpha-1-phosphate <-> Diphosphate + UDP-N-acetylmuramate | system | 2.7.7.- | BP3327 | -

Genes: BP2080, BP3730, BP1630, BP3149, BP3766, BP1075, BP2510, BP1817, BP0362, BP0109, BP3150, BP1629, BP0088, BP0399, BP3328, BP0090, BP0082, BP0092, BP0093, BP0091, BP3327

Subsystem: Amino sugar and nucleotide sugar metabolism